Path2Models BMID000000141304: Terpenoid backbone biosynthesis
Organism: Escherichia coli (strain K12 / DH10B)
16 reactions and 13 genes.
The model assigns no subsystems; reactions are grouped by the KEGG pathway of their KEGG reaction, so a group may be only a fragment of its pathway. Arrows are two-way because the pipeline did not curate directions.

reaction | equation | compartment | EC | gene rule | PMID
Acetyl-CoA:acetyl-CoA C-acetyltransferase | CoA + acetoacetyl-CoA(4-) <-> 2 acetyl-CoA(4-) | intracellular | 2.3.1.16, 2.3.1.9 | ECDH10B_2382 or ECDH10B_3016 | -
1-Deoxy-D-xylulose-5-phosphate pyruvate-lyase (carboxylating) | H(+) + pyruvate + D-glyceraldehyde 3-phosphate <-> CO(2) + 1-deoxy-D-xylulose 5-phosphate(2-) | intracellular | 2.2.1.7 | ECDH10B_0376 | -
1-Deoxy-D-xylulose-5-phosphate isomeroreductase | H(+) + NADPH + 1-deoxy-D-xylulose 5-phosphate(2-) <-> 2-C-methyl-D-erythritol 4-phosphate(2-) + NADP(+) | intracellular | 1.1.1.267 | ECDH10B_0153 | -
CTP: 2-C-Methyl-D-erythritol 4-phosphate cytidylyltransferase | H(+) + diphosphate(3-) + 4-CDP-2-C-methyl-D-erythritol(2-) <-> H(+) + 2-C-methyl-D-erythritol 4-phosphate(2-) + CTP(3-) | intracellular | 2.7.7.60 | ECDH10B_2915 | -
dimethyallyl diphosphate:NADP+ oxidoreductase | Dimethylallyl diphosphate + H2O + NADP(+) <-> H(+) + NADPH + 1-hydroxy-2-methyl-2-(E)-butenyl 4-diphosphate | intracellular | 1.17.1.2 | ECDH10B_0030 | -
(E)-4-hydroxy-3-methylbut-2-en-1-yl-diphosphate:oxidized ferredoxin oxidoreductase (hydrating) | H(+) + 2-C-methyl-D-erythritol 2,4-cyclic diphosphate(2-) + 2 reduced ferredoxin <-> 2 oxidized ferredoxin + H2O + 1-hydroxy-2-methyl-2-(E)-butenyl 4-diphosphate | intracellular | 1.17.7.1 | ECDH10B_2681 | -
R08210 | Dimethylallyl diphosphate + H2O + NAD(+) <-> H(+) + NADH(2-) + 1-hydroxy-2-methyl-2-(E)-butenyl 4-diphosphate | intracellular | 1.17.1.2 | ECDH10B_0030 | -
isopentenyl-diphosphate:NAD(P)+ oxidoreductase | H2O + NADP(+) + Isopentenyl diphosphate <-> H(+) + NADPH + 1-hydroxy-2-methyl-2-(E)-butenyl 4-diphosphate | intracellular | 1.17.1.2 | ECDH10B_0030 | -
isopentenyl-diphosphate:NAD+ oxidoreductase | H2O + NAD(+) + Isopentenyl diphosphate <-> H(+) + NADH(2-) + 1-hydroxy-2-methyl-2-(E)-butenyl 4-diphosphate | intracellular | 1.17.1.2 | ECDH10B_0030 | -
ATP:4-(Cytidine 5'-diphospho)-2-C-methyl-D-erythritol 2-phosphotransferase | H(+) + 4-CDP-2-C-methyl-D-erythritol 2-phosphate + ADP <-> 4-CDP-2-C-methyl-D-erythritol(2-) + ATP | intracellular | 2.7.1.148 | ECDH10B_1261 | -
2-Phospho-4-(cytidine 5'-diphospho)-2-C-methyl-D-erythritol CMP-lyase (cyclizing) | 4-CDP-2-C-methyl-D-erythritol 2-phosphate <-> 2-C-methyl-D-erythritol 2,4-cyclic diphosphate(2-) + CMP | intracellular | 4.6.1.12 | ECDH10B_2914 | -
Isopentenyl-diphosphate delta3-delta2-isomerase | Dimethylallyl diphosphate <-> Isopentenyl diphosphate | intracellular | 5.3.3.2 | ECDH10B_3063 | -
GPPSYN-RXN | Dimethylallyl diphosphate + Isopentenyl diphosphate <-> Geranyl diphosphate + diphosphate(3-) | intracellular | 2.5.1.1, 2.5.1.10, 2.5.1.29 | ECDH10B_0377 | -
Geranyl-diphosphate:isopentenyl-diphosphate geranyltrans-transferase | Geranyl diphosphate + Isopentenyl diphosphate <-> diphosphate(3-) + Farnesyl diphosphate | intracellular | 2.5.1.1, 2.5.1.10, 2.5.1.29 | ECDH10B_0377 | -
(2E,6E)-farnesyl-diphosphate:isopentenyl-diphosphate cistransferase (adding 8 isopentenyl units) | Farnesyl diphosphate + 8 Isopentenyl diphosphate <-> 8 diphosphate(3-) + Undecaprenyl diphosphate | intracellular | 2.5.1.31 | ECDH10B_0154 | -
(2E,6E)-farnesyl-diphosphate:isopentenyl-diphosphate farnesyltranstransferase (adding 5 isopentenyl units) | Farnesyl diphosphate + 5 Isopentenyl diphosphate <-> 5 diphosphate(3-) + all-trans-Octaprenyl diphosphate | intracellular | 2.5.1.90 | ECDH10B_3361 | -